A KEGG organism pathway
Organism: Shewanella vesiculosa (Prokaryotes > Bacteria > other Gammaproteobacteria > Shewanella)
Derived from the reference map by orthology, which does not show that the pathway is active here.
Only part of this genome's gene assignments is listed here.

[Reaction sequence 1]
Step 1: Acetyl-[acyl-carrier protein] + Malonyl-[acyl-carrier protein] => Acetoacetyl-[acp]. Acetyl-[acyl-carrier protein] + Malonyl-[acyl-carrier protein] <=> Acetoacetyl-[acp] + CO2 + Acyl-carrier protein (R04355, EC 2.3.1.179, 2.3.1.41). Catalysed by 3-oxoacyl-[acyl-carrier-protein] synthase I: fabB (KDH10_001475); 3-oxoacyl-[acyl-carrier-protein] synthase II: KDH10_002696.
Step 2: Acetoacetyl-[acp] => (3R)-3-Hydroxybutanoyl-[acyl-carrier protein]. (3R)-3-Hydroxybutanoyl-[acyl-carrier protein] + NADP+ <=> Acetoacetyl-[acp] + NADPH + H+ (R04533, EC 1.1.1.100). Catalysed by 3-oxoacyl-[acyl-carrier protein] reductase: fabG (KDH10_000534).
Step 3: (3R)-3-Hydroxybutanoyl-[acyl-carrier protein] => But-2-enoyl-[acyl-carrier protein]. (3R)-3-Hydroxybutanoyl-[acyl-carrier protein] <=> But-2-enoyl-[acyl-carrier protein] + H2O (R04428, EC 4.2.1.59). Catalysed by 3-hydroxyacyl-[acyl-carrier protein] dehydratase / trans-2-decenoyl-[acyl-carrier protein] isomerase: fabA (KDH10_000278); 3-hydroxyacyl-[acyl-carrier-protein] dehydratase: fabZ (KDH10_001637).
Step 4: But-2-enoyl-[acyl-carrier protein] => Butyryl-[acp]. Butyryl-[acp] + NAD+ <=> But-2-enoyl-[acyl-carrier protein] + NADH + H+ (R04429, EC 1.3.1.9). Catalysed by enoyl-[acyl-carrier protein] reductase / trans-2-enoyl-CoA reductase (NAD+): KDH10_000370.
Step 5: Butyryl-[acp] + Malonyl-[acyl-carrier protein] => 3-Oxohexanoyl-[acp]. Butyryl-[acp] + Malonyl-[acyl-carrier protein] <=> 3-Oxohexanoyl-[acp] + CO2 + Acyl-carrier protein (R04952, EC 2.3.1.179, 2.3.1.41). Catalysed by 3-oxoacyl-[acyl-carrier-protein] synthase I: fabB; 3-oxoacyl-[acyl-carrier-protein] synthase II: KDH10_002696.
Step 6: 3-Oxohexanoyl-[acp] => (3R)-3-Hydroxyhexanoyl-[acyl-carrier protein]. (3R)-3-Hydroxyhexanoyl-[acyl-carrier protein] + NADP+ <=> 3-Oxohexanoyl-[acp] + NADPH + H+ (R04953, EC 1.1.1.100). Catalysed by 3-oxoacyl-[acyl-carrier protein] reductase: fabG.
Step 7: (3R)-3-Hydroxyhexanoyl-[acyl-carrier protein] => trans-Hex-2-enoyl-[acp]. (3R)-3-Hydroxyhexanoyl-[acyl-carrier protein] <=> trans-Hex-2-enoyl-[acp] + H2O (R04954, EC 4.2.1.59). Catalysed by 3-hydroxyacyl-[acyl-carrier protein] dehydratase / trans-2-decenoyl-[acyl-carrier protein] isomerase: fabA; 3-hydroxyacyl-[acyl-carrier-protein] dehydratase: fabZ.
Step 8: trans-Hex-2-enoyl-[acp] => Hexanoyl-[acp]. Hexanoyl-[acp] + NAD+ <=> trans-Hex-2-enoyl-[acp] + NADH + H+ (R04955, EC 1.3.1.9). Catalysed by enoyl-[acyl-carrier protein] reductase / trans-2-enoyl-CoA reductase (NAD+): KDH10_000370.
Step 9: Hexanoyl-[acp] + Malonyl-[acyl-carrier protein] => 3-Oxooctanoyl-[acp]. Hexanoyl-[acp] + Malonyl-[acyl-carrier protein] <=> 3-Oxooctanoyl-[acp] + CO2 + Acyl-carrier protein (R04957, EC 2.3.1.179, 2.3.1.41). Catalysed by 3-oxoacyl-[acyl-carrier-protein] synthase I: fabB; 3-oxoacyl-[acyl-carrier-protein] synthase II: KDH10_002696.
Step 10: 3-Oxooctanoyl-[acp] => (3R)-3-Hydroxyoctanoyl-[acyl-carrier protein]. (3R)-3-Hydroxyoctanoyl-[acyl-carrier protein] + NADP+ <=> 3-Oxooctanoyl-[acp] + NADPH + H+ (R04536, EC 1.1.1.100). Catalysed by 3-oxoacyl-[acyl-carrier protein] reductase: fabG.
Step 11: (3R)-3-Hydroxyoctanoyl-[acyl-carrier protein] => trans-Oct-2-enoyl-[acp]. (3R)-3-Hydroxyoctanoyl-[acyl-carrier protein] <=> trans-Oct-2-enoyl-[acp] + H2O (R04537, EC 4.2.1.59). Catalysed by 3-hydroxyacyl-[acyl-carrier protein] dehydratase / trans-2-decenoyl-[acyl-carrier protein] isomerase: fabA; 3-hydroxyacyl-[acyl-carrier-protein] dehydratase: fabZ.
Step 12: trans-Oct-2-enoyl-[acp] => Octanoyl-[acp]. Octanoyl-[acp] + NAD+ <=> trans-Oct-2-enoyl-[acp] + NADH + H+ (R04958, EC 1.3.1.9). Catalysed by enoyl-[acyl-carrier protein] reductase / trans-2-enoyl-CoA reductase (NAD+): KDH10_000370.
Step 13: Octanoyl-[acp] + Malonyl-[acyl-carrier protein] => 3-Oxodecanoyl-[acp]. Octanoyl-[acp] + Malonyl-[acyl-carrier protein] <=> 3-Oxodecanoyl-[acp] + CO2 + Acyl-carrier protein (R04960, EC 2.3.1.179, 2.3.1.41). Catalysed by 3-oxoacyl-[acyl-carrier-protein] synthase I: fabB; 3-oxoacyl-[acyl-carrier-protein] synthase II: KDH10_002696.
Step 14: 3-Oxodecanoyl-[acp] => (3R)-3-Hydroxydecanoyl-[acyl-carrier protein]. (3R)-3-Hydroxydecanoyl-[acyl-carrier protein] + NADP+ <=> 3-Oxodecanoyl-[acp] + NADPH (R04534, EC 1.1.1.100). Catalysed by 3-oxoacyl-[acyl-carrier protein] reductase: fabG.
Step 15: (3R)-3-Hydroxydecanoyl-[acyl-carrier protein] => trans-Dec-2-enoyl-[acp]. (3R)-3-Hydroxydecanoyl-[acyl-carrier protein] <=> trans-Dec-2-enoyl-[acp] + H2O (R04535, EC 4.2.1.59). Catalysed by 3-hydroxyacyl-[acyl-carrier protein] dehydratase / trans-2-decenoyl-[acyl-carrier protein] isomerase: fabA; 3-hydroxyacyl-[acyl-carrier-protein] dehydratase: fabZ.
Step 16: trans-Dec-2-enoyl-[acp] => Decanoyl-[acp]. Decanoyl-[acp] + NAD+ <=> trans-Dec-2-enoyl-[acp] + NADH + H+ (R04961, EC 1.3.1.9). Catalysed by enoyl-[acyl-carrier protein] reductase / trans-2-enoyl-CoA reductase (NAD+): KDH10_000370.
Step 17: Decanoyl-[acp] + Malonyl-[acyl-carrier protein] => 3-Oxododecanoyl-[acp]. Decanoyl-[acp] + Malonyl-[acyl-carrier protein] <=> 3-Oxododecanoyl-[acp] + CO2 + Acyl-carrier protein (R04963, EC 2.3.1.179, 2.3.1.41). Catalysed by 3-oxoacyl-[acyl-carrier-protein] synthase I: fabB; 3-oxoacyl-[acyl-carrier-protein] synthase II: KDH10_002696.
Step 18: 3-Oxododecanoyl-[acp] => (3R)-3-Hydroxydodecanoyl-[acyl-carrier protein]. (3R)-3-Hydroxydodecanoyl-[acyl-carrier protein] + NADP+ <=> 3-Oxododecanoyl-[acp] + NADPH + H+ (R04964, EC 1.1.1.100). Catalysed by 3-oxoacyl-[acyl-carrier protein] reductase: fabG.
Step 19: (3R)-3-Hydroxydodecanoyl-[acyl-carrier protein] => trans-Dodec-2-enoyl-[acp]. (3R)-3-Hydroxydodecanoyl-[acyl-carrier protein] <=> trans-Dodec-2-enoyl-[acp] + H2O (R04965, EC 4.2.1.59). Catalysed by 3-hydroxyacyl-[acyl-carrier protein] dehydratase / trans-2-decenoyl-[acyl-carrier protein] isomerase: fabA; 3-hydroxyacyl-[acyl-carrier-protein] dehydratase: fabZ.
Step 20: trans-Dodec-2-enoyl-[acp] => Dodecanoyl-[acyl-carrier protein]. Dodecanoyl-[acyl-carrier protein] + NAD+ <=> trans-Dodec-2-enoyl-[acp] + NADH + H+ (R04724, EC 1.3.1.9). Catalysed by enoyl-[acyl-carrier protein] reductase / trans-2-enoyl-CoA reductase (NAD+): KDH10_000370.
Step 21: Dodecanoyl-[acyl-carrier protein] + Malonyl-[acyl-carrier protein] => 3-Oxotetradecanoyl-[acp]. Dodecanoyl-[acyl-carrier protein] + Malonyl-[acyl-carrier protein] <=> 3-Oxotetradecanoyl-[acp] + CO2 + Acyl-carrier protein (R04726, EC 2.3.1.179, 2.3.1.41). Catalysed by 3-oxoacyl-[acyl-carrier-protein] synthase I: fabB; 3-oxoacyl-[acyl-carrier-protein] synthase II: KDH10_002696.
Step 22: 3-Oxotetradecanoyl-[acp] => (3R)-3-Hydroxytetradecanoyl-[acyl-carrier protein]. (3R)-3-Hydroxytetradecanoyl-[acyl-carrier protein] + NADP+ <=> 3-Oxotetradecanoyl-[acp] + NADPH + H+ (R04566, EC 1.1.1.100). Catalysed by 3-oxoacyl-[acyl-carrier protein] reductase: fabG.
Step 23: (3R)-3-Hydroxytetradecanoyl-[acyl-carrier protein] => trans-Tetradec-2-enoyl-[acp]. (3R)-3-Hydroxytetradecanoyl-[acyl-carrier protein] <=> trans-Tetradec-2-enoyl-[acp] + H2O (R04568, EC 4.2.1.59). Catalysed by 3-hydroxyacyl-[acyl-carrier protein] dehydratase / trans-2-decenoyl-[acyl-carrier protein] isomerase: fabA; 3-hydroxyacyl-[acyl-carrier-protein] dehydratase: fabZ.
Step 24: trans-Tetradec-2-enoyl-[acp] => Tetradecanoyl-[acp]. Tetradecanoyl-[acp] + NAD+ <=> trans-Tetradec-2-enoyl-[acp] + NADH + H+ (R04966, EC 1.3.1.9). Catalysed by enoyl-[acyl-carrier protein] reductase / trans-2-enoyl-CoA reductase (NAD+): KDH10_000370.
Step 25: Tetradecanoyl-[acp] + Malonyl-[acyl-carrier protein] => 3-Oxohexadecanoyl-[acp]. Tetradecanoyl-[acp] + Malonyl-[acyl-carrier protein] <=> 3-Oxohexadecanoyl-[acp] + CO2 + Acyl-carrier protein (R04968, EC 2.3.1.179, 2.3.1.41). Catalysed by 3-oxoacyl-[acyl-carrier-protein] synthase I: fabB; 3-oxoacyl-[acyl-carrier-protein] synthase II: KDH10_002696.
Step 26: 3-Oxohexadecanoyl-[acp] => (3R)-3-Hydroxypalmitoyl-[acyl-carrier protein]. (3R)-3-Hydroxypalmitoyl-[acyl-carrier protein] + NADP+ <=> 3-Oxohexadecanoyl-[acp] + NADPH + H+ (R04543, EC 1.1.1.100). Catalysed by 3-oxoacyl-[acyl-carrier protein] reductase: fabG.
Step 27: (3R)-3-Hydroxypalmitoyl-[acyl-carrier protein] => trans-Hexadec-2-enoyl-[acp]. (3R)-3-Hydroxypalmitoyl-[acyl-carrier protein] <=> trans-Hexadec-2-enoyl-[acp] + H2O (R04544, EC 4.2.1.59). Catalysed by 3-hydroxyacyl-[acyl-carrier protein] dehydratase / trans-2-decenoyl-[acyl-carrier protein] isomerase: fabA; 3-hydroxyacyl-[acyl-carrier-protein] dehydratase: fabZ.
Step 28: trans-Hexadec-2-enoyl-[acp] => Hexadecanoyl-[acp]. Hexadecanoyl-[acp] + NAD+ <=> trans-Hexadec-2-enoyl-[acp] + NADH + H+ (R04969, EC 1.3.1.9). Catalysed by enoyl-[acyl-carrier protein] reductase / trans-2-enoyl-CoA reductase (NAD+): KDH10_000370.

[Reaction sequence 2 (genes listed for only part of it)]
Step 1: Palmitoyl-CoA => trans-Hexadec-2-enoyl-CoA. Reaction R01279.
Step 2: trans-Hexadec-2-enoyl-CoA <=> (S)-3-Hydroxyhexadecanoyl-CoA. (S)-3-Hydroxyhexadecanoyl-CoA <=> trans-Hexadec-2-enoyl-CoA + H2O (R04738, EC 4.2.1.17). Catalysed by 3-hydroxyacyl-CoA dehydrogenase / enoyl-CoA hydratase / 3-hydroxybutyryl-CoA epimerase / enoyl-CoA isomerase: fadB (KDH10_003038).
Step 3: (S)-3-Hydroxyhexadecanoyl-CoA <=> 3-Oxopalmitoyl-CoA. (S)-3-Hydroxyhexadecanoyl-CoA + NAD+ <=> 3-Oxopalmitoyl-CoA + NADH + H+ (R04737, EC 1.1.1.35). Catalysed by 3-hydroxyacyl-CoA dehydrogenase / enoyl-CoA hydratase / 3-hydroxybutyryl-CoA epimerase / enoyl-CoA isomerase: fadB.
Step 4: 3-Oxopalmitoyl-CoA <=> Tetradecanoyl-CoA + Acetyl-CoA. Reaction R03991.
Step 5: Tetradecanoyl-CoA => trans-Tetradec-2-enoyl-CoA. Reaction R03990.
Step 6: trans-Tetradec-2-enoyl-CoA <=> (S)-3-Hydroxytetradecanoyl-CoA. (S)-3-Hydroxytetradecanoyl-CoA <=> trans-Tetradec-2-enoyl-CoA + H2O (R04740, EC 4.2.1.17). Catalysed by 3-hydroxyacyl-CoA dehydrogenase / enoyl-CoA hydratase / 3-hydroxybutyryl-CoA epimerase / enoyl-CoA isomerase: fadB.
Step 7: (S)-3-Hydroxytetradecanoyl-CoA <=> 3-Oxotetradecanoyl-CoA. (S)-3-Hydroxytetradecanoyl-CoA + NAD+ <=> 3-Oxotetradecanoyl-CoA + NADH (R04739, EC 1.1.1.35). Catalysed by 3-hydroxyacyl-CoA dehydrogenase / enoyl-CoA hydratase / 3-hydroxybutyryl-CoA epimerase / enoyl-CoA isomerase: fadB.
Step 8: 3-Oxotetradecanoyl-CoA <=> Lauroyl-CoA + Acetyl-CoA. Reaction R03858.
Step 9: Lauroyl-CoA => 2-trans-Dodecenoyl-CoA. Reaction R03857.
Step 10: 2-trans-Dodecenoyl-CoA <=> (S)-3-Hydroxydodecanoyl-CoA. (S)-3-Hydroxydodecanoyl-CoA <=> 2-trans-Dodecenoyl-CoA + H2O (R04170, EC 4.2.1.17). Catalysed by 3-hydroxyacyl-CoA dehydrogenase / enoyl-CoA hydratase / 3-hydroxybutyryl-CoA epimerase / enoyl-CoA isomerase: fadB.
Step 11: (S)-3-Hydroxydodecanoyl-CoA <=> 3-Oxododecanoyl-CoA. (S)-3-Hydroxydodecanoyl-CoA + NAD+ <=> 3-Oxododecanoyl-CoA + NADH + H+ (R04741, EC 1.1.1.35). Catalysed by 3-hydroxyacyl-CoA dehydrogenase / enoyl-CoA hydratase / 3-hydroxybutyryl-CoA epimerase / enoyl-CoA isomerase: fadB.
Step 12: 3-Oxododecanoyl-CoA <=> Decanoyl-CoA + Acetyl-CoA. Reaction R04742.
Step 13: Decanoyl-CoA => trans-Dec-2-enoyl-CoA. Reaction R04754.
Step 14: trans-Dec-2-enoyl-CoA <=> (S)-Hydroxydecanoyl-CoA. (S)-Hydroxydecanoyl-CoA <=> trans-Dec-2-enoyl-CoA + H2O (R04744, EC 4.2.1.17). Catalysed by 3-hydroxyacyl-CoA dehydrogenase / enoyl-CoA hydratase / 3-hydroxybutyryl-CoA epimerase / enoyl-CoA isomerase: fadB.
Step 15: (S)-Hydroxydecanoyl-CoA <=> 3-Oxodecanoyl-CoA. Reaction R04743.
Step 16: 3-Oxodecanoyl-CoA <=> Octanoyl-CoA + Acetyl-CoA. Reaction R03778.
Step 17: Octanoyl-CoA => trans-Oct-2-enoyl-CoA. Reaction R03777.
Step 18: trans-Oct-2-enoyl-CoA <=> (S)-3-Hydroxyoctanoyl-CoA. (S)-3-Hydroxyoctanoyl-CoA <=> trans-Oct-2-enoyl-CoA + H2O (R04746, EC 4.2.1.17). Catalysed by 3-hydroxyacyl-CoA dehydrogenase / enoyl-CoA hydratase / 3-hydroxybutyryl-CoA epimerase / enoyl-CoA isomerase: fadB.
Step 19: (S)-3-Hydroxyoctanoyl-CoA <=> 3-Oxooctanoyl-CoA. (S)-3-Hydroxyoctanoyl-CoA + NAD+ <=> 3-Oxooctanoyl-CoA + NADH + H+ (R04745, EC 1.1.1.35). Catalysed by 3-hydroxyacyl-CoA dehydrogenase / enoyl-CoA hydratase / 3-hydroxybutyryl-CoA epimerase / enoyl-CoA isomerase: fadB.
Step 20: 3-Oxooctanoyl-CoA <=> Hexanoyl-CoA + Acetyl-CoA. Reaction R04747.
Step 21: Hexanoyl-CoA => trans-Hex-2-enoyl-CoA. Reaction R04751.
Step 22: trans-Hex-2-enoyl-CoA <=> (S)-Hydroxyhexanoyl-CoA. (S)-Hydroxyhexanoyl-CoA <=> trans-Hex-2-enoyl-CoA + H2O (R04749, EC 4.2.1.17). Catalysed by 3-hydroxyacyl-CoA dehydrogenase / enoyl-CoA hydratase / 3-hydroxybutyryl-CoA epimerase / enoyl-CoA isomerase: fadB.
Step 23: (S)-Hydroxyhexanoyl-CoA <=> 3-Oxohexanoyl-CoA. (S)-Hydroxyhexanoyl-CoA + NAD+ <=> 3-Oxohexanoyl-CoA + NADH + H+ (R04748, EC 1.1.1.35). Catalysed by 3-hydroxyacyl-CoA dehydrogenase / enoyl-CoA hydratase / 3-hydroxybutyryl-CoA epimerase / enoyl-CoA isomerase: fadB.
Step 24: 3-Oxohexanoyl-CoA <=> Butanoyl-CoA + Acetyl-CoA. Acetyl-CoA + Butanoyl-CoA <=> CoA + 3-Oxohexanoyl-CoA (R01177, EC 2.3.1.9). Catalysed by acetyl-CoA C-acetyltransferase: KDH10_001024, KDH10_001535.
Step 25: Butanoyl-CoA <=> Crotonoyl-CoA. Reaction R01175.
Step 26: Crotonoyl-CoA <=> (S)-3-Hydroxybutanoyl-CoA. (S)-3-Hydroxybutanoyl-CoA <=> Crotonoyl-CoA + H2O (R03026, EC 4.2.1.17). Catalysed by 3-hydroxyacyl-CoA dehydrogenase / enoyl-CoA hydratase / 3-hydroxybutyryl-CoA epimerase / enoyl-CoA isomerase: fadB.
Step 27: (S)-3-Hydroxybutanoyl-CoA <=> Acetoacetyl-CoA. (S)-3-Hydroxybutanoyl-CoA + NAD+ <=> Acetoacetyl-CoA + NADH + H+ (R01975, EC 1.1.1.35). Catalysed by 3-hydroxyacyl-CoA dehydrogenase / enoyl-CoA hydratase / 3-hydroxybutyryl-CoA epimerase / enoyl-CoA isomerase: fadB.
Step 28: Acetoacetyl-CoA <=> Acetyl-CoA. 2 Acetyl-CoA <=> CoA + Acetoacetyl-CoA (R00238, EC 2.3.1.9). Catalysed by acetyl-CoA C-acetyltransferase: KDH10_001024, KDH10_001535.

[Further reactions]
- Malonyl-CoA => Malonyl-[acyl-carrier protein]. Malonyl-CoA + Acyl-carrier protein <=> CoA + Malonyl-[acyl-carrier protein] (R01626, EC 2.3.1.39). Catalysed by [acyl-carrier-protein] S-malonyltransferase: fabD (KDH10_000533).
- Hexadecanoic acid => Palmitoyl-CoA. ATP + Hexadecanoic acid + CoA <=> AMP + Palmitoyl-CoA + Diphosphate (R01280, EC 6.2.1.3). Catalysed by long-chain-fatty-acid---CoA ligase: KDH10_001023, fadD (KDH10_001223), KDH10_003150.
- Hexadecanoyl-[acp] => 3-Oxostearoyl-[acp]. Hexadecanoyl-[acp] + Malonyl-[acyl-carrier protein] <=> 3-Oxostearoyl-[acp] + Acyl-carrier protein + CO2 (R07762, EC 2.3.1.179, 2.3.1.41). Catalysed by 3-oxoacyl-[acyl-carrier-protein] synthase I: fabB; 3-oxoacyl-[acyl-carrier-protein] synthase II: KDH10_002696.
- 3-Oxostearoyl-[acp] => (3R)-3-Hydroxyoctadecanoyl-[acyl-carrier protein]. 3-Oxostearoyl-[acp] + NADPH + H+ <=> (3R)-3-Hydroxyoctadecanoyl-[acyl-carrier protein] + NADP+ (R07763, EC 1.1.1.100). Catalysed by 3-oxoacyl-[acyl-carrier protein] reductase: fabG.
- (3R)-3-Hydroxyoctadecanoyl-[acyl-carrier protein] => (2E)-Octadecenoyl-[acp]. (3R)-3-Hydroxyoctadecanoyl-[acyl-carrier protein] <=> (2E)-Octadecenoyl-[acp] + H2O (R07764, EC 2.3.1.-, 4.2.1.-). Catalysed by 3-hydroxyacyl-[acyl-carrier-protein] dehydratase: fabZ.

Name of this pathway: Fatty acid metabolism - Shewanella vesiculosa
KEGG pathway svm01212
Class: Pathway map

[Modules complete in this genome]
- beta-Oxidation, acyl-CoA synthesis (M00086)
- Fatty acid biosynthesis, elongation (M00083)
- beta-Oxidation (M00087)
